Tyrosine metabolism in Blautia hydrogenotrophica DSM 10507
Subsystem of Blautia hydrogenotrophica DSM 10507 (danielriosgarza/hungerGamesModel), a genome-scale metabolic model of Blautia hydrogenotrophica DSM 10507. It holds 3 reactions and 6 genes.

- 2,4-Dihydroxyhept-2-enedioate → pyruvate + Succinic semialdehyde in the cytoplasm. 2,4-dihydroxyhept-2-ene-1,7-dioic acid aldolase (EC 4.1.2, 4.1.2.52), encoded by 476272.21.peg.316 or 476272.21.peg.3914.
- NAD+ + Prephenate → 3-(4-hydroxyphenyl)pyruvate + CO2 + NADH in the cytoplasm. prephenate dehydrogenase (EC 1.3.1.12), encoded by 476272.21.peg.2191.
- 2-Oxoglutarate + L-tyrosine ⇌ 3-(4-hydroxyphenyl)pyruvate + L-glutamate(1-) in the cytoplasm. Tyrosine Transaminase (EC 2.6.1.1, 2.6.1.5, 2.6.1.57), encoded by 476272.21.peg.2538 or 476272.21.peg.275 or 476272.21.peg.361.

Genes: 476272.21.peg.316, 476272.21.peg.3914, 476272.21.peg.2191, 476272.21.peg.2538, 476272.21.peg.275, 476272.21.peg.361